A KEGG organism pathway
Organism: Sphingomonas sp. R1 (Prokaryotes > Bacteria > Alphaproteobacteria > Sphingomonas)
The steps and any description are KEGG's general ones. This genome's genes are matched to them by orthology.
Only part of this genome's gene assignments is listed here.

Reactions
  Nitrite => Ammonia. Ammonia + 3 NAD+ + 2 H2O <=> Nitrite + 3 NADH + 3 H+ (R00787, EC 1.7.1.4). Catalysed by nitrite reductase [NAD(P)H] small subunit: nirD (OIM94_17215); nitrite reductase [NAD(P)H] large subunit: nirB (OIM94_17210).

The pathway described above: Nitrogen cycle - Sphingomonas sp. R1
KEGG pathway sprr01310
Class: Pathway map

Modules complete in this genome
  Assimilatory nitrate reduction, nitrate => ammonia (M00531)
